One subsystem of Path2Models BMID000000140238, a genome-scale metabolic model of Edwardsiella ictaluri (strain 93-146): 19 reactions and 22 genes.
The model assigns no subsystems; reactions are grouped by the KEGG pathway of their KEGG reaction, so a group may be only a fragment of its pathway. Arrows are two-way because the pipeline did not curate directions.

1. glycerone-phosphate phosphate-lyase (methylglyoxal-forming), EC 4.2.3.3
   methylglyoxal + phosphate <-> glycerone phosphate  (intracellular)
   Genes: NT01EI_1398 or MetaCyc_GCMY_1381_MONOMER
   KEGG R01016

2. Acetyl-CoA:carbon-dioxide ligase (ADP-forming), EC 6.4.1.2
   H(+) + malonyl-CoA(5-) + ADP + phosphate <-> acetyl-CoA(4-) + ATP + bicarbonate  (intracellular)
   Genes: NT01EI_0855 or NT01EI_2718 or NT01EI_3500 or NT01EI_3501
   KEGG R00742

3. Acetyl-CoA:acetyl-CoA C-acetyltransferase, EC 2.3.1.16, 2.3.1.9
   CoA + acetoacetyl-CoA(4-) <-> 2 acetyl-CoA(4-)  (intracellular)
   Genes: NT01EI_2209
   KEGG R00238

4. 3-Oxopropanoate:NAD+ oxidoreductase (decarboxylating, CoA-acetylating), EC 1.2.1.-, 1.2.1.18, 1.2.1.27
   CoA + 3-oxopropanoate + NAD(+) <-> NADH(2-) + CO(2) + acetyl-CoA(4-)  (intracellular)
   Genes: NT01EI_2137 or MetaCyc_GCMY_2116_MONOMER
   KEGG R00705

5. 3-Oxopropanoate:NADP+ oxidoreductase (decarboxylating, CoA-acetylating), EC 1.2.1.-, 1.2.1.18
   CO(2) + acetyl-CoA(4-) + NADPH <-> CoA + 3-oxopropanoate + NADP(+)  (intracellular)
   Genes: NT01EI_2137 or MetaCyc_GCMY_2115_MONOMER
   KEGG R00706

6. 3-oxopropanoate:NADP+ oxidoreductase (CoA-malonylating), EC 1.2.1.-, 1.2.1.18, 1.2.1.75
   H(+) + malonyl-CoA(5-) + NADPH <-> CoA + 3-oxopropanoate + NADP(+)  (intracellular)
   Genes: NT01EI_2137
   KEGG R00740

7. 3-hydroxypropanoate:NAD+ oxidoreductase, EC 1.1.1.59
   H(+) + NADH(2-) + 3-oxopropanoate <-> NAD(+) + 3-hydroxypropanoate  (intracellular)
   KEGG R01608

8. (S)-Methylmalonate semialdehyde:NAD+ oxidoreductase (CoA-propanoylating), EC 1.2.1.27
   CoA + NAD(+) + (S)-methylmalonate semialdehyde <-> NADH(2-) + CO(2) + propionyl-CoA(4-)  (intracellular)
   Genes: NT01EI_2137
   KEGG R00935

9. 3-Oxopropanoate:NAD+ oxidoreductase (decarboxylating, CoA-acetylating), EC 1.2.1.18
   H(+) + NADH(2-) + (R)-methylmalonyl-CoA(5-) <-> CoA + NAD(+) + (S)-methylmalonate semialdehyde  (intracellular)
   Genes: NT01EI_2137
   KEGG R03381

10. Propane-1,3-diol:NAD+ 1-oxidoreductase, EC 1.1.1.1, 1.1.1.202
   H(+) + NADH(2-) + propanal <-> propan-1-ol + NAD(+)  (intracellular)
   Genes: MetaCyc_GCMY_245_MONOMER or MetaCyc_GCMY_1647_MONOMER
   KEGG R02377

11. propanoyl-CoA:phosphate propanoyltransferase, EC 2.3.1.8, 2.3.1.n10
   CoA + propanoyl phosphate <-> propionyl-CoA(4-) + phosphate  (intracellular)
   Genes: NT01EI_2695
   KEGG R00921

12. propanoyl-CoA:formate C-propanoyltransferase, EC 2.3.1.54
   formate + propionyl-CoA(4-) <-> CoA + 2-oxobutanoate  (intracellular)
   Genes: NT01EI_2463
   KEGG R06987

13. Propionyladenylate:CoA propionyltransferase, EC 6.2.1.1, 6.2.1.17
   H(+) + AMP + propionyl-CoA(4-) <-> CoA + propanoyl-AMP(1-)  (intracellular)
   Genes: NT01EI_0193
   KEGG R00926

14. ATP:propanoate adenylyltransferase, EC 2.8.3.1, 6.2.1.1, 6.2.1.17
   H(+) + ATP + propionate <-> diphosphate(3-) + propanoyl-AMP(1-)  (intracellular)
   Genes: NT01EI_0193
   KEGG R01354

15. Acetoacetyl-CoA:acetate CoA-transferase, EC 2.8.3.8
   acetoacetate + acetyl-CoA(4-) <-> acetoacetyl-CoA(4-) + acetate  (intracellular)
   Genes: NT01EI_2206 or NT01EI_2207
   KEGG R01359

16. (2S,3R)-3-Hydroxybutane-1,2,3-tricarboxylate hydro-lyase, EC 4.2.1.99
   (2S,3R)-3-hydroxybutane-1,2,3-tricarboxylate <-> (Z)-but-2-ene-1,2,3-tricarboxylate + H2O  (intracellular)
   Genes: NT01EI_0763 or MetaCyc_GCMY_757_MONOMER
   KEGG R04425

17. ATP:propanoate phosphotransferase, EC 2.7.2.1, 2.7.2.15
   ATP + propionate <-> propanoyl phosphate + ADP  (intracellular)
   Genes: NT01EI_2694
   KEGG R01353

18. Succinate:CoA ligase (ADP-forming), EC 6.2.1.4, 6.2.1.5
   ADP + phosphate + succinyl-CoA(5-) <-> CoA + succinate(2-) + ATP  (intracellular)
   Genes: NT01EI_2865 or NT01EI_2866
   KEGG R00405

19. Succinate:CoA ligase (GDP-forming), EC 6.2.1.4
   H(+) + CoA + succinate(2-) + GTP <-> GDP(2-) + phosphate + succinyl-CoA(5-)  (intracellular)
   Genes: NT01EI_2865 or NT01EI_2866
   KEGG R00432

Subsystem: Propanoate metabolism